EMBL GEMs Neisseria shayeganii 871: Glyoxylate and dicarboxylate metabolism
Organism: Neisseria shayeganii 871
4 reactions and 7 genes.
The model file names no subsystems; reactions are grouped by the subsystem or pathway that their identifiers have in BiGG, VMH, KEGG or MetaCyc, so a group may be only a fragment of its pathway.

- Formate [cytosol] + 2 Ferricytochrome c6 [periplasm] => CO2 [cytosol] + H+ [cytosol] + 2 Ferrocytochrome c6 [periplasm]. Formate Dehydrogenase (ferrocytochrome c6) (periplasm), encoded by WP_009119116.1.
- Glycolate + O2 => Glyoxylate + Hydrogen peroxide in the cytosol. Glycolate oxidase (EC 1.1.3.15), encoded by WP_009119642.1 or (WP_009118698.1 and WP_009119759.1 and WP_040660432.1).
- Glyoxylate + H2O + Nicotinamide adenine dinucleotide => 2 H+ + Nicotinamide adenine dinucleotide - reduced + Oxalate in the cytosol. Glyoxylate oxidase, encoded by WP_040660352.1.
- Glyoxylate + L-Serine <=> Glycine + Hydroxypyruvate in the cytosol. Serine-glyoxilate aminotransferase (EC 2.6.1.45), encoded by WP_040659884.1.